Shigellosis - Klebsiella pneumoniae 32192
KEGG pathway kpne05131
Organism: Klebsiella pneumoniae 32192 (Prokaryotes > Bacteria > Enterobacteria > Klebsiella)
Derived from the reference map by orthology, which does not show that the pathway is active here.
Class: Human Diseases > Infectious disease: bacterial

Genes
- fimA (KU54_004655): type-1 fimbrial protein subunit A [K07345]
- KU54_004700: ferrous iron transporter B [K07345]
- KU54_006170: fimbrial protein [K07345]
- KU54_006205: fimbrial protein [K07345]
- KU54_013195: fimbrial protein [K07345]
- KU54_019940: fimbrial protein [K07345]
